Polyketide sugar unit biosynthesis in Lactobacillus reuteri (strain DSM 20016)
Subsystem of Path2Models BMID000000141429, a genome-scale metabolic model of Lactobacillus reuteri (strain DSM 20016). It holds 4 reactions and 5 genes.
The model assigns no subsystems; reactions are grouped by the KEGG pathway of their KEGG reaction, so a group may be only a fragment of its pathway. Arrows are two-way because the pipeline did not curate directions.

1. dTDP-6-deoxy-L-talose:NADP+ 4-oxidoreductase, EC 1.1.1.133, 1.1.1.134
   H(+) + dTDP-4-dehydro-6-deoxy-L-mannose(2-) + NADPH <-> NADP(+) + dTDP-6-deoxy-beta-L-mannose  (intracellular)
   Genes: Lreu_1054 or MetaCyc_GC7Y_1114_MONOMER

2. dTDP-4-dehydro-6-deoxy-D-glucose 3,5-epimerase, EC 5.1.3.13
   dTDP-4-dehydro-6-deoxy-L-mannose(2-) <-> dTDP-4-dehydro-6-deoxy-alpha-D-glucose  (intracellular)

3. dTDPglucose 4,6-hydro-lyase, EC 4.2.1.46
   H2O + dTDP-4-dehydro-6-deoxy-alpha-D-glucose <-> dTDP-alpha-D-glucose  (intracellular)
   Genes: Lreu_1055 or MetaCyc_GC7Y_1115_MONOMER

4. dTTP:alpha-D-glucose-1-phosphate thymidylyltransferase, EC 2.7.7.24, 2.7.7.33
   H(+) + diphosphate(3-) + dTDP-alpha-D-glucose <-> H(+) + dTTP(3-) + alpha-D-glucose 1-phosphate(2-)  (intracellular)
   Genes: MetaCyc_GC7Y_387_MONOMER